Sterol Biosynthesis in an organism or community that the file does not name
Subsystem of SRR9222239.asm1 (Gibbons-Lab/2021_microbiome_course_data), a genome-scale metabolic model of an organism or community that the file does not name. It holds 7 reactions and 4 genes.
The model file names no subsystems; reactions are grouped by the subsystem or pathway that their identifiers have in BiGG, VMH, KEGG or MetaCyc, so a group may be only a fragment of its pathway.

1. Hydroxymethylglutaryl CoA reductase (HMGCOAR), EC 1.1.1.34
   Coenzyme A + R Mevalonate + 2 Nicotinamide adenine dinucleotide phosphate ⇌ 2 H+ + Hydroxymethylglutaryl CoA + 2 Nicotinamide adenine dinucleotide phosphate - reduced  (cytosol)
   Genes: k141_158_14

2. Mevalonate kinase  atp (MEVK1), EC 2.7.1.36
   ATP + R Mevalonate → R 5 Phosphomevalonate + ADP + H+  (cytosol)
   Genes: k141_158_32

3. Phosphomevalonate kinase (PMEVK), EC 2.7.4.2
   R 5 Phosphomevalonate + ATP → R 5 Diphosphomevalonate + ADP  (cytosol)
   Genes: k141_158_30

4. Diphosphomevalonate decarboxylase (DPMVD), EC 4.1.1.33
   R 5 Diphosphomevalonate + ATP → ADP + CO2 + Isopentenyl diphosphate + Phosphate  (cytosol)
   Genes: k141_158_31

5. Mevalonate kinase  ctp (MEVK2), EC 2.7.1.36
   CTP + R Mevalonate → R 5 Phosphomevalonate + CDP + H+  (cytosol)
   Genes: k141_158_32

6. Mevalonate kinase  gtp (MEVK3), EC 2.7.1.36
   GTP + R Mevalonate → R 5 Phosphomevalonate + GDP + H+  (cytosol)
   Genes: k141_158_32

7. Mevalonate kinase  utp (MEVK4), EC 2.7.1.36
   R Mevalonate + UTP → R 5 Phosphomevalonate + H+ + UDP  (cytosol)
   Genes: k141_158_32

Genes: k141_158_31, k141_158_14, k141_158_32, k141_158_30